Transport, extracellular in Corynebacterium ulcerans 809
Subsystem of AGORA2 Corynebacterium ulcerans 809, a genome-scale metabolic model of Corynebacterium ulcerans 809, version 2.01. It holds 125 reactions and 66 genes.

1. L-Dopa transport in via proton symport
   L-dopa [extracellular space] + H+ [extracellular space] => L-dopa [cytosol] + H+ [cytosol]

2. 4-aminobenzoic acid transport via proton symport
   4-Aminobenzoate [extracellular space] + H+ [extracellular space] => 4-Aminobenzoate [cytosol] + H+ [cytosol]

3. 4-Hydroxybenzoate transport via proton symport
   4-hydroxybenzoate [extracellular space] + H+ [extracellular space] <=> 4-hydroxybenzoate [cytosol] + H+ [cytosol]

4. L-Dopa transport in via proton symport
   5-hydroxy-L-tryptophan [extracellular space] + H+ [extracellular space] => 5-hydroxy-L-tryptophan [cytosol] + H+ [cytosol]

5. Transport of 4-Aminobutyrate  via Proton Symport, Reversible
   4-Aminobutanoate [extracellular space] + H+ [extracellular space] <=> 4-Aminobutanoate [cytosol] + H+ [cytosol]
   Genes: g.3796.peg.1201

6. N-Acetyl-D-glucosamine transport via PEP:Pyr PTS, EC 2.7.1.69
   N-acetyl-D-glucosamine [extracellular space] + Phosphoenolpyruvate [cytosol] => N-acetyl-D-glucosamine 6-phosphate(2-) [cytosol] + Pyruvate [cytosol]
   Genes: (g.3796.peg.668 or g.3796.peg.261) and unknown gene and g.3796.peg.199 and g.3796.peg.199

7. acetate transporter
   Acetate [extracellular space] <=> Acetate [cytosol]

8. Adenosine Transport Cnt3
   Adenosine [extracellular space] + H+ [extracellular space] <=> Adenosine [cytosol] + H+ [cytosol]
   Genes: g.3796.peg.1724

9. L-alanyl-L-aspartate transport via ABC system
   L-alanyl-L-aspartate [extracellular space] + ATP [cytosol] + H2O [cytosol] => ADP [cytosol] + L-alanyl-L-aspartate [cytosol] + H+ [cytosol] + phosphate [cytosol]
   Genes: g.3796.peg.1774 or g.3796.peg.1058 or g.3796.peg.1673 or g.3796.peg.1960 or g.3796.peg.1916

10. L-alanyl-L-glutamine transport via ABC system
   L-alanyl-L-glutamine [extracellular space] + ATP [cytosol] + H2O [cytosol] => ADP [cytosol] + L-alanyl-L-glutamine [cytosol] + H+ [cytosol] + phosphate [cytosol]
   Genes: g.3796.peg.1774 or g.3796.peg.1058 or g.3796.peg.1673 or g.3796.peg.1960 or g.3796.peg.1916

11. L-alanyl-L-glutamate transport via ABC system
   L-alanyl-L-glutamate [extracellular space] + ATP [cytosol] + H2O [cytosol] => ADP [cytosol] + L-alanyl-L-glutamate [cytosol] + H+ [cytosol] + phosphate [cytosol]
   Genes: g.3796.peg.1774 or g.3796.peg.1058 or g.3796.peg.1673 or g.3796.peg.1960 or g.3796.peg.1916

12. L-alanylglycine transport via ABC system
   L-alanylglycine [extracellular space] + ATP [cytosol] + H2O [cytosol] => ADP [cytosol] + L-alanylglycine [cytosol] + H+ [cytosol] + phosphate [cytosol]
   Genes: g.3796.peg.1774 or g.3796.peg.1058 or g.3796.peg.1673 or g.3796.peg.1960 or g.3796.peg.1916

13. L-alanyl-L-histidine transport via ABC system
   L-alanyl-L-histidine [extracellular space] + ATP [cytosol] + H2O [cytosol] => ADP [cytosol] + L-alanyl-L-histidine [cytosol] + H+ [cytosol] + phosphate [cytosol]
   Genes: g.3796.peg.1774 or g.3796.peg.1058 or g.3796.peg.1673 or g.3796.peg.1960 or g.3796.peg.1916

14. L-alanyl-L-leucine transport via ABC system
   L-alanyl-L-leucine [extracellular space] + ATP [cytosol] + H2O [cytosol] => ADP [cytosol] + L-alanyl-L-leucine [cytosol] + H+ [cytosol] + phosphate [cytosol]
   Genes: g.3796.peg.1774 or g.3796.peg.1058 or g.3796.peg.1673 or g.3796.peg.1960 or g.3796.peg.1916

15. L-alanyl-L-threonine transport via ABC system
   L-alanyl-L-threonine [extracellular space] + ATP [cytosol] + H2O [cytosol] => ADP [cytosol] + L-alanyl-L-threonine [cytosol] + H+ [cytosol] + phosphate [cytosol]
   Genes: g.3796.peg.1774 or g.3796.peg.1058 or g.3796.peg.1673 or g.3796.peg.1960 or g.3796.peg.1916

16. Alanine-Sodium symporter
   L-alanine [extracellular space] + Sodium [extracellular space] <=> L-alanine [cytosol] + Sodium [cytosol]
   Genes: g.3796.peg.1221

17. arbutin transport via PEP:Pyr PTS
   Arbutin [extracellular space] + Phosphoenolpyruvate [cytosol] => Arbutin 6-phosphate [cytosol] + Pyruvate [cytosol]
   Genes: unknown genes and (g.3796.peg.668 or g.3796.peg.261) and unknown genes

18. L-arabinose transport via ABC system, EC 3.6.3.17
   L-arabinose [extracellular space] + ATP [cytosol] + H2O [cytosol] => ADP [cytosol] + L-arabinose [cytosol] + H+ [cytosol] + phosphate [cytosol]

19. L-asparate transport via proton symport (3 H)
   L-aspartate [extracellular space] + 3 H+ [extracellular space] => L-aspartate [cytosol] + 3 H+ [cytosol]
   Genes: g.3796.peg.258 and unknown gene

20. Biotin transport via ABC system
   ATP [cytosol] + Biotin [extracellular space] + H2O [cytosol] => ADP [cytosol] + Biotin [cytosol] + H+ [cytosol] + phosphate [cytosol]
   Genes: 945711.3.1402_16.peg or 945711.3.1403_18.peg or 945711.3.1404_17.peg

21. Calcium transport via proton antiport, irreversible
   calcium(2+) [extracellular space] + H+ [cytosol] => calcium(2+) [cytosol] + H+ [extracellular space]

22. L-cysteinylglycine transport via ABC system
   ATP [cytosol] + L-cysteinylglycine [extracellular space] + H2O [cytosol] => ADP [cytosol] + L-cysteinylglycine [cytosol] + H+ [cytosol] + phosphate [cytosol]
   Genes: g.3796.peg.1774 or g.3796.peg.1058 or g.3796.peg.1673 or g.3796.peg.1960 or g.3796.peg.1916

23. choline transport via proton symport, reversible
   Choline [extracellular space] + H+ [extracellular space] <=> Choline [cytosol] + H+ [cytosol]
   Genes: g.3796.peg.1342 or g.3796.peg.2158

24. CO2 Transporter via Diffusion
   CO2 [extracellular space] <=> CO2 [cytosol]

25. cobalt transport in/out via permease (no H+)
   Co2+ [cytosol] <=> Co2+ [extracellular space]
   Genes: g.3796.peg.632

26. Cytidine Transport in via Proton Symport, Reversible
   Cytidine [extracellular space] + H+ [extracellular space] <=> Cytidine [cytosol] + H+ [cytosol]
   Genes: g.3796.peg.1724

27. Copper transport via ABC system, EC 3.6.3.4
   ATP [cytosol] + Cu2+ [extracellular space] + H2O [cytosol] => ADP [cytosol] + Cu2+ [cytosol] + H+ [cytosol] + phosphate [cytosol]

28. deoxyadenosine transport in via proton symport reversible
   2-deoxyadenosine [extracellular space] + H+ [extracellular space] <=> 2-deoxyadenosine [cytosol] + H+ [cytosol]
   Genes: unknown gene and g.3796.peg.1724

29. deoxycytidine transport in via proton symport reversible
   Deoxycytidine [extracellular space] + H+ [extracellular space] <=> Deoxycytidine [cytosol] + H+ [cytosol]
   Genes: g.3796.peg.1724

30. Gemcitabine (2,2-difluorodeoxycytidine) Purine nucleoside ABC transporter
   ATP [cytosol] + Gemcitabine [extracellular space] + H2O [cytosol] => ADP [cytosol] + Gemcitabine [cytosol] + H+ [cytosol] + phosphate [cytosol]

31. 2,2-Difluorodeoxyuridine export
   2,2-Difluorodeoxyuridine [cytosol] => 2,2-Difluorodeoxyuridine [extracellular space]

32. deoxyguanosine transport in via proton symport
   Deoxyguanosine [extracellular space] + H+ [extracellular space] => Deoxyguanosine [cytosol] + H+ [cytosol]
   Genes: g.3796.peg.1724

33. deoxyinosine transport in via proton symport
   Deoxyinosine [extracellular space] + H+ [extracellular space] => Deoxyinosine [cytosol] + H+ [cytosol]
   Genes: g.3796.peg.1724

34. Dopamine transport out via proton symport
   Dopamine [cytosol] + H+ [cytosol] => Dopamine [extracellular space] + H+ [extracellular space]

35. deoxyuridine transport in via proton symport
   Deoxyuridine [extracellular space] + H+ [extracellular space] => Deoxyuridine [cytosol] + H+ [cytosol]
   Genes: g.3796.peg.1724

36. iron (III) transport via ABC system, EC 3.6.3.30
   ATP [cytosol] + Fe3+ [extracellular space] + H2O [cytosol] => ADP [cytosol] + Fe3+ [cytosol] + H+ [cytosol] + phosphate [cytosol]

37. iron (III) dicitrate transport via ABC system
   ATP [cytosol] + 2 Citrate [extracellular space] + Fe3+ [extracellular space] + H2O [cytosol] => ADP [cytosol] + 2 Citrate [cytosol] + Fe3+ [cytosol] + H+ [cytosol] + phosphate [cytosol]
   Genes: g.3796.peg.589 or g.3796.peg.993

38. formate transport via diffusion
   Formate [extracellular space] <=> Formate [cytosol]

39. D-fructose transport via PEP:Pyr PTS
   D-Fructose [extracellular space] + Phosphoenolpyruvate [cytosol] => D-Fructose 1-phosphate [cytosol] + Pyruvate [cytosol]
   Genes: g.3796.peg.202 and g.3796.peg.202 and unknown gene and g.3796.peg.202 and (g.3796.peg.261 or g.3796.peg.668)

40. Galactitol transport via PEP:Pyr PTS
   galactitol [extracellular space] + Phosphoenolpyruvate [cytosol] => Galactitol 1-phosphate [cytosol] + Pyruvate [cytosol]
   Genes: unknown genes and (g.3796.peg.261 or g.3796.peg.668)

41. D-glucosamine transport via PEP:Pyr PTS
   D-Glucosamine [extracellular space] + Phosphoenolpyruvate [cytosol] => D-Glucosamine 6-phosphate [cytosol] + Pyruvate [cytosol]
   Genes: unknown gene and (g.3796.peg.668 or g.3796.peg.261)

42. Glycoaldehydye reversible transport
   glycolaldehyde [extracellular space] <=> glycolaldehyde [cytosol]

43. D-glucose transport via ABC system, EC 3.6.3.17
   ATP [cytosol] + D-glucose [extracellular space] + H2O [cytosol] => ADP [cytosol] + D-glucose [cytosol] + H+ [cytosol] + phosphate [cytosol]

44. D-glucose transport via PEP:Pyr PTS
   D-glucose [extracellular space] + Phosphoenolpyruvate [cytosol] => D-Glucose 6-phosphate [cytosol] + Pyruvate [cytosol]
   Genes: unknown gene and (g.3796.peg.668 or g.3796.peg.261) and unknown genes

45. L-glutamate transport via proton symport, reversible
   L-glutamate [extracellular space] + H+ [extracellular space] <=> L-glutamate [cytosol] + H+ [cytosol]
   Genes: g.3796.peg.1551

46. Na+/glutamate symport (reversible)
   L-glutamate [extracellular space] + Sodium [extracellular space] <=> L-glutamate [cytosol] + Sodium [cytosol]
   Genes: g.3796.peg.1551

47. Glycyl-L-asparagine transport via ABC system
   ATP [cytosol] + Glycyl-L-asparagine [extracellular space] + H2O [cytosol] => ADP [cytosol] + Glycyl-L-asparagine [cytosol] + H+ [cytosol] + phosphate [cytosol]
   Genes: g.3796.peg.1774 or g.3796.peg.1058 or g.3796.peg.1673 or g.3796.peg.1960 or g.3796.peg.1916

48. Glycyl-L-aspartate transport via ABC system
   ATP [cytosol] + Glycyl-L-aspartate [extracellular space] + H2O [cytosol] => ADP [cytosol] + Glycyl-L-aspartate [cytosol] + H+ [cytosol] + phosphate [cytosol]
   Genes: g.3796.peg.1774 or g.3796.peg.1058 or g.3796.peg.1673 or g.3796.peg.1960 or g.3796.peg.1916

49. Glycine betaine transport via ABC system
   ATP [cytosol] + glycine betaine [extracellular space] + H2O [cytosol] => ADP [cytosol] + glycine betaine [cytosol] + H+ [cytosol] + phosphate [cytosol]
   Genes: g.3796.peg.2081 or g.3796.peg.519 or g.3796.peg.2263

50. glycerol-3-phosphate transport in via proton symport
   Glycerol 3-phosphate [extracellular space] + H+ [extracellular space] <=> Glycerol 3-phosphate [cytosol] + H+ [cytosol]
   Genes: g.3796.peg.1460

51. Gly-Cys ABC transporter
   ATP [cytosol] + Gly-Cys [extracellular space] + H2O [cytosol] => ADP [cytosol] + Gly-Cys [cytosol] + H+ [cytosol] + phosphate [cytosol]
   Genes: g.3796.peg.1774 or g.3796.peg.1058 or g.3796.peg.1673 or g.3796.peg.1960 or g.3796.peg.1916

52. Glycerol Transport via Channel
   Glycerol [cytosol] <=> Glycerol [extracellular space]
   Genes: g.3796.peg.500

53. Glycyl-L-glutamine transport via ABC system
   ATP [cytosol] + Glycyl-L-glutamine [extracellular space] + H2O [cytosol] => ADP [cytosol] + Glycyl-L-glutamine [cytosol] + H+ [cytosol] + phosphate [cytosol]
   Genes: g.3796.peg.1774 or g.3796.peg.1058 or g.3796.peg.1673 or g.3796.peg.1960 or g.3796.peg.1916

54. Glycyl-L-glutamate transport via ABC system
   ATP [cytosol] + Glycyl-L-glutamate [extracellular space] + H2O [cytosol] => ADP [cytosol] + Glycyl-L-glutamate [cytosol] + H+ [cytosol] + phosphate [cytosol]
   Genes: g.3796.peg.1774 or g.3796.peg.1058 or g.3796.peg.1673 or g.3796.peg.1960 or g.3796.peg.1916

55. Transport of Glycylleucine by the Apical Pept1 Amino Acid Transporters
   Glycylleucine [extracellular space] + H+ [extracellular space] => Glycylleucine [cytosol] + H+ [cytosol]
   Genes: g.3796.peg.1774 or g.3796.peg.1058 or g.3796.peg.1673 or g.3796.peg.1960 or g.3796.peg.1916

56. Glycyl-L-methionine transport via ABC system
   ATP [cytosol] + Glycyl-L-methionine [extracellular space] + H2O [cytosol] => ADP [cytosol] + Glycyl-L-methionine [cytosol] + H+ [cytosol] + phosphate [cytosol]
   Genes: g.3796.peg.1774 or g.3796.peg.1058 or g.3796.peg.1673 or g.3796.peg.1960 or g.3796.peg.1916

57. Glycyl-L-phenylalanine transport via ABC system
   ATP [cytosol] + Glycylphenylalanine [extracellular space] + H2O [cytosol] => ADP [cytosol] + Glycylphenylalanine [cytosol] + H+ [cytosol] + phosphate [cytosol]
   Genes: g.3796.peg.1774 or g.3796.peg.1058 or g.3796.peg.1673 or g.3796.peg.1960 or g.3796.peg.1916

58. Glycyl-L-proline transport via ABC system
   ATP [cytosol] + Glycylproline [extracellular space] + H2O [cytosol] => ADP [cytosol] + Glycylproline [cytosol] + H+ [cytosol] + phosphate [cytosol]
   Genes: g.3796.peg.1774 or g.3796.peg.1058 or g.3796.peg.1673 or g.3796.peg.1960 or g.3796.peg.1916

59. Glycyl-L-tyrosine transport via ABC system
   ATP [cytosol] + Glycyl-L-tyrosine [extracellular space] + H2O [cytosol] => ADP [cytosol] + Glycyl-L-tyrosine [cytosol] + H+ [cytosol] + phosphate [cytosol]
   Genes: g.3796.peg.1774 or g.3796.peg.1058 or g.3796.peg.1673 or g.3796.peg.1960 or g.3796.peg.1916

60. guanine transport in via proton symport
   Guanine [extracellular space] + H+ [extracellular space] => Guanine [cytosol] + H+ [cytosol]

61. H2O Transport via Diffusion
   H2O [extracellular space] <=> H2O [cytosol]

62. Heme transport via ABC system, EC 3.6.3.41
   ATP [cytosol] + H2O [cytosol] + Protoheme [extracellular space] => ADP [cytosol] + H+ [cytosol] + Protoheme [cytosol] + phosphate [cytosol]

63. Hydroxymethylpyrimidine transport via ABC
   4-Amino-5-hydroxymethyl-2-methylpyrimidine [extracellular space] + ATP [cytosol] + H2O [cytosol] => 4-Amino-5-hydroxymethyl-2-methylpyrimidine [cytosol] + ADP [cytosol] + H+ [cytosol] + phosphate [cytosol]
   Genes: 945711.3.833_26.peg or 945711.3.835_29.peg or 945711.3.836_28.peg

64. Hypoxanthine transport irreversible
   Hypoxanthine [extracellular space] => Hypoxanthine [cytosol]
   Genes: g.3796.peg.1037

65. Inosine Transport in via Proton Symport, Reversible
   H+ [extracellular space] + Inosine [extracellular space] <=> H+ [cytosol] + Inosine [cytosol]
   Genes: g.3796.peg.1724

66. L-Lactate Reversible Transport via Proton Symport
   H+ [extracellular space] + L-lactate [extracellular space] <=> H+ [cytosol] + L-lactate [cytosol]
   Genes: g.3796.peg.2135

67. maltohexaose transport via ABC system
   ATP [cytosol] + H2O [cytosol] + Maltohexaose [extracellular space] => ADP [cytosol] + H+ [cytosol] + Maltohexaose [cytosol] + phosphate [cytosol]
   Genes: (g.3796.peg.1192 or g.3796.peg.1654) or (g.3796.peg.1727 or g.3796.peg.1356) or g.3796.peg.1481 or (g.3796.peg.1555 or g.3796.peg.1965)

68. Maltotriose transport via ABC system, EC 3.6.3
   ATP [cytosol] + H2O [cytosol] + maltotriose [extracellular space] => ADP [cytosol] + H+ [cytosol] + maltotriose [cytosol] + phosphate [cytosol]
   Genes: (g.3796.peg.1192 or g.3796.peg.1654) and (g.3796.peg.1356 or g.3796.peg.1727) and g.3796.peg.1481 and (g.3796.peg.1555 or g.3796.peg.1965)

69. maltose transport via ABC system, EC 3.6.3.19
   ATP [cytosol] + H2O [cytosol] + Maltose [extracellular space] => ADP [cytosol] + H+ [cytosol] + Maltose [cytosol] + phosphate [cytosol]
   Genes: g.3796.peg.1481 or ((g.3796.peg.1727 or g.3796.peg.1356) and (g.3796.peg.1654 or g.3796.peg.1192) and (g.3796.peg.1965 or g.3796.peg.1555))

70. maltose transport via PEP:Pyr PTS
   Maltose [extracellular space] + Phosphoenolpyruvate [cytosol] => Maltose 6-phosphate [cytosol] + Pyruvate [cytosol]
   Genes: unknown genes and (g.3796.peg.261 or g.3796.peg.668) and unknown gene

71. L-malate reversible transport via proton symport
   H+ [extracellular space] + L-malate [extracellular space] <=> H+ [cytosol] + L-malate [cytosol]

72. mannose transport via ABC transporter
   ATP [cytosol] + H2O [cytosol] + D-Mannose [extracellular space] => ADP [cytosol] + H+ [cytosol] + D-Mannose [cytosol] + phosphate [cytosol]

73. D-mannose transport via PEP:Pyr PTS
   D-Mannose [extracellular space] + Phosphoenolpyruvate [cytosol] => D-Mannose 6-phosphate [cytosol] + Pyruvate [cytosol]
   Genes: g.3796.peg.694 and (g.3796.peg.668 or g.3796.peg.261) and g.3796.peg.694 and unknown gene and g.3796.peg.694

74. L-methionyl-L-alanine transport via ABC system
   ATP [cytosol] + H2O [cytosol] + L-methionyl-L-alanine [extracellular space] => ADP [cytosol] + H+ [cytosol] + L-methionyl-L-alanine [cytosol] + phosphate [cytosol]
   Genes: g.3796.peg.1774 or g.3796.peg.1058 or g.3796.peg.1673 or g.3796.peg.1960 or g.3796.peg.1916

75. D-methionine transport via ABC system
   ATP [cytosol] + H2O [cytosol] + D-Methionine [extracellular space] => ADP [cytosol] + H+ [cytosol] + D-Methionine [cytosol] + phosphate [cytosol]
   Genes: unknown gene and g.3796.peg.1284 and (g.3796.peg.1087 or g.3796.peg.1105)

76. L-methionine S-oxide transport via ABC system
   ATP [cytosol] + H2O [cytosol] + L-Methionine Sulfoxide [extracellular space] => ADP [cytosol] + H+ [cytosol] + L-Methionine Sulfoxide [cytosol] + phosphate [cytosol]
   Genes: unknown gene and (g.3796.peg.1105 or g.3796.peg.1087) and g.3796.peg.1284

77. L-methionine R-oxide transport via ABC system
   ATP [cytosol] + H2O [cytosol] + L-methionine-R-sulfoxide [extracellular space] => ADP [cytosol] + H+ [cytosol] + L-methionine-R-sulfoxide [cytosol] + phosphate [cytosol]
   Genes: (g.3796.peg.1087 or g.3796.peg.1105) and g.3796.peg.1284 and unknown gene

78. L-methionine transport via ABC system
   ATP [cytosol] + H2O [cytosol] + L-methionine [extracellular space] => ADP [cytosol] + H+ [cytosol] + L-methionine [cytosol] + phosphate [cytosol]
   Genes: 945711.3.505_24.peg or 945711.3.506_23.peg or 945711.3.507_25.peg or 945711.3.508_25.peg

79. Menaquinone Secretion/ Uptake (Menaquinone 8)
   Menaquinone 8 [cytosol] <=> Menaquinone 8 [extracellular space]

80. mannitol transport via PEP:Pyr PTS
   D-Mannitol [extracellular space] + Phosphoenolpyruvate [cytosol] => D-Mannitol 1-phosphate [cytosol] + Pyruvate [cytosol]
   Genes: unknown gene and (g.3796.peg.261 or g.3796.peg.668) and unknown genes

81. manganese transport via ABC system, EC 3.6.3.35
   ATP [cytosol] + H2O [cytosol] + Mn2+ [extracellular space] => ADP [cytosol] + H+ [cytosol] + Mn2+ [cytosol] + phosphate [cytosol]
   Genes: unknown genes and g.3796.peg.646 and unknown gene

82. Nicotinic acid transport by proton symport reversible
   H+ [cytosol] + Nicotinate [cytosol] <=> H+ [extracellular space] + Nicotinate [extracellular space]

83. Transport of Ammonium ion, EC 3.2.1.18
   Ammonium [extracellular space] <=> Ammonium [cytosol]

84. O2 Transport (Diffusion)
   O2 [extracellular space] <=> O2 [cytosol]

85. Octadecanoate transport via proton symport
   H+ [extracellular space] + octadecanoate (n-C18:0) [extracellular space] => H+ [cytosol] + octadecanoate (n-C18:0) [cytosol]

86. Oxalate secretion by diffusion
   oxalate(2-) [cytosol] => oxalate(2-) [extracellular space]

87. L-phenylalanine reversible transport via proton symport
   H+ [extracellular space] + L-phenylalanine [extracellular space] <=> H+ [cytosol] + L-phenylalanine [cytosol]
   Genes: 945711.3.858_17.peg or 945711.3.860_17.peg

88. pimelate transport via diffusion, reversible
   Pimelate [extracellular space] <=> Pimelate [cytosol]

89. phosphate transport via ABC system, EC 3.6.3.27
   ATP [cytosol] + H2O [cytosol] + phosphate [extracellular space] => ADP [cytosol] + H+ [cytosol] + 2 phosphate [cytosol]
   Genes: g.3796.peg.133 and g.3796.peg.448 and g.3796.peg.605 and g.3796.peg.314

90. Transport of Orthophosphate, EC 3.2.1.18
   H+ [extracellular space] + phosphate [extracellular space] <=> H+ [cytosol] + phosphate [cytosol]
   Genes: g.3796.peg.1530

91. Pantothenate sodium symporter
   Sodium [extracellular space] + (R)-Pantothenate [extracellular space] => Sodium [cytosol] + (R)-Pantothenate [cytosol]
   Genes: 945711.3.900.peg

92. Propionate transport via proton symport reversible
   H+ [cytosol] + Propionate [cytosol] <=> H+ [extracellular space] + Propionate [extracellular space]

93. Diphosphate exporter
   Diphosphate [cytosol] => Diphosphate [extracellular space]
   Genes: g.3796.peg.1530

94. L-proline transport via ABC system
   ATP [cytosol] + H2O [cytosol] + L-proline [extracellular space] => ADP [cytosol] + H+ [cytosol] + phosphate [cytosol] + L-proline [cytosol]
   Genes: g.3796.peg.2081 or g.3796.peg.519

95. proline transporter
   Sodium [extracellular space] + L-proline [extracellular space] <=> Sodium [cytosol] + L-proline [cytosol]
   Genes: g.3796.peg.2086

96. Pyridoxamine transport via ECF transporter
   ATP [cytosol] + H2O [cytosol] + Pyridoxamine [extracellular space] => ADP [cytosol] + H+ [cytosol] + phosphate [cytosol] + Pyridoxamine [cytosol]

97. Pyridoxine transport via ECF transporter
   ATP [cytosol] + H2O [cytosol] + Pyridoxine [extracellular space] => ADP [cytosol] + H+ [cytosol] + phosphate [cytosol] + Pyridoxine [cytosol]

98. Pyridoxal transport via ECF transporter
   ATP [cytosol] + H2O [cytosol] + Pyridoxal [extracellular space] => ADP [cytosol] + H+ [cytosol] + phosphate [cytosol] + Pyridoxal [cytosol]

99. riboflavin transport in via proton symport
   H+ [extracellular space] + Riboflavin [extracellular space] => H+ [cytosol] + Riboflavin [cytosol]

100. Postulated Transport Reaction
   Riboflavin [extracellular space] <=> Riboflavin [cytosol]
   Genes: 945711.3.765.peg

101. salicin transport via PEP:Pyr PTS
   Phosphoenolpyruvate [cytosol] + Salicin [extracellular space] => Pyruvate [cytosol] + Salicin 6-phosphate [cytosol]
   Genes: unknown genes and (g.3796.peg.668 or g.3796.peg.261)

102. D sorbitol transport via PEPPyr PTS
   Phosphoenolpyruvate [cytosol] + D-glucitol [extracellular space] => Pyruvate [cytosol] + D-Sorbitol 6-phosphate [cytosol]
   Genes: (g.3796.peg.261 or g.3796.peg.668) and unknown genes

103. sulfate transport in via proton symport
   H+ [extracellular space] + sulfate [extracellular space] <=> H+ [cytosol] + sulfate [cytosol]

104. spermidine transport via ABC system, EC 3.6.3.31
   ATP [cytosol] + H2O [cytosol] + Spermidine [extracellular space] => ADP [cytosol] + H+ [cytosol] + phosphate [cytosol] + Spermidine [cytosol]

105. Dopamine transport out via proton symport
   H+ [cytosol] + Serotonin [cytosol] => H+ [extracellular space] + Serotonin [extracellular space]

106. Succintate transport via proton symport (3 H)
   3 H+ [extracellular space] + Succinate [extracellular space] => 3 H+ [cytosol] + Succinate [cytosol]
   Genes: unknown gene and g.3796.peg.258

107. succinate transport via proton symport
   H+ [extracellular space] + Succinate [extracellular space] <=> H+ [cytosol] + Succinate [cytosol]

108. sucrose transport via PEP:Pyr PTS, EC 2.7.1.69
   Phosphoenolpyruvate [cytosol] + Sucrose [extracellular space] => Pyruvate [cytosol] + Sucrose 6-phosphate [cytosol]
   Genes: (g.3796.peg.668 or g.3796.peg.261) and unknown genes

109. Thymidine Transport in via Proton Symport Reversible
   H+ [extracellular space] + Thymidine [extracellular space] <=> H+ [cytosol] + Thymidine [cytosol]
   Genes: g.3796.peg.1724

110. trehalose transport via PEP:Pyr PTS, EC 2.7.1.69
   Phosphoenolpyruvate [cytosol] + Trehalose [extracellular space] => Pyruvate [cytosol] + alpha,alpha-Trehalose 6-phosphate [cytosol]
   Genes: unknown genes and (g.3796.peg.668 or g.3796.peg.261)

111. L-tryptophan reversible transport via proton symport
   H+ [extracellular space] + L-tryptophan [extracellular space] <=> H+ [cytosol] + L-tryptophan [cytosol]
   Genes: 945711.3.858_17.peg or 945711.3.860_17.peg

112. Tryptamine transport out via proton symport
   H+ [cytosol] + Tryptamine [cytosol] => H+ [extracellular space] + Tryptamine [extracellular space]

113. L-tyrosine reversible transport via proton symport
   H+ [extracellular space] + L-tyrosine [extracellular space] <=> H+ [cytosol] + L-tyrosine [cytosol]
   Genes: 945711.3.858_17.peg or 945711.3.860_17.peg

114. Uridine Transport in via Proton Symport Reversible
   H+ [extracellular space] + Uridine [extracellular space] <=> H+ [cytosol] + Uridine [cytosol]
   Genes: g.3796.peg.1724

115. Y+Lat2 Utilized Transport
   L-arginine [extracellular space] + Ornithine [cytosol] <=> L-arginine [cytosol] + Ornithine [extracellular space]
   Genes: 945711.3.788.peg

116. Major Facilitator(MFS) TCDB:2.A.1.14.6
   Chloride [extracellular space] <=> Chloride [cytosol]

117. Major Facilitator (Mfs) Tcdb:2.A.18.8.1
   H+ [extracellular space] + L-serine [extracellular space] => H+ [cytosol] + L-serine [cytosol]
   Genes: g.3796.peg.1671

118. Major Facilitator (Mfs) Tcdb:2.A.1.44.1
   L-serine [extracellular space] <=> L-serine [cytosol]
   Genes: 945711.3.436_12.peg

119. cadmium transport out via antiport, reversible
   Cadmium [cytosol] + H+ [extracellular space] + potassium [extracellular space] <=> Cadmium [extracellular space] + H+ [cytosol] + potassium [cytosol]
   Genes: g.3796.peg.2257

120. potassium transport via uniport reversible (facilitated diffusion)
   potassium [extracellular space] <=> potassium [cytosol]

121. potassium proton antiporter irreversible
   H+ [extracellular space] + potassium [cytosol] => H+ [cytosol] + potassium [extracellular space]
   Genes: g.3796.peg.478 or g.3796.peg.645

122. Zinc transport out via antiport
   H+ [extracellular space] + potassium [extracellular space] + Zinc [cytosol] <=> H+ [cytosol] + potassium [cytosol] + Zinc [extracellular space]
   Genes: g.3796.peg.2257

123. zinc transport via ABC system, EC 3.6.3.5
   ATP [cytosol] + H2O [cytosol] + Zinc [extracellular space] => ADP [cytosol] + H+ [cytosol] + phosphate [cytosol] + Zinc [cytosol]
   Genes: unknown genes and g.3796.peg.1088

124. magnesium transport via ABC system, EC 3.6.3.2
   ATP [cytosol] + H2O [cytosol] + magnesium [extracellular space] => ADP [cytosol] + H+ [cytosol] + magnesium [cytosol] + phosphate [cytosol]

125. magnesium transport in/out via permease (no H+)
   magnesium [cytosol] <=> magnesium [extracellular space]
   Genes: g.3796.peg.2113 or g.3796.peg.632

Genes: g.3796.peg.1201, g.3796.peg.668, g.3796.peg.261, g.3796.peg.199, g.3796.peg.1724, g.3796.peg.1774, g.3796.peg.1058, g.3796.peg.1673, g.3796.peg.1960, g.3796.peg.1916, g.3796.peg.1221, g.3796.peg.258, 945711.3.1402_16.peg, 945711.3.1403_18.peg, 945711.3.1404_17.peg, g.3796.peg.2257, g.3796.peg.1342, g.3796.peg.2158, g.3796.peg.632, g.3796.peg.589, g.3796.peg.993, g.3796.peg.202, g.3796.peg.1551, g.3796.peg.2081, g.3796.peg.519, g.3796.peg.2263, g.3796.peg.1460, g.3796.peg.500, 945711.3.833_26.peg, 945711.3.835_29.peg, 945711.3.836_28.peg, g.3796.peg.1037, g.3796.peg.478, g.3796.peg.645, g.3796.peg.2135, g.3796.peg.1192, g.3796.peg.1654, g.3796.peg.1727, g.3796.peg.1356, g.3796.peg.1481, g.3796.peg.1555, g.3796.peg.1965, g.3796.peg.694, g.3796.peg.1284, g.3796.peg.1087, g.3796.peg.1105, 945711.3.505_24.peg, 945711.3.506_23.peg, 945711.3.507_25.peg, 945711.3.508_25.peg, g.3796.peg.2113, g.3796.peg.646, 945711.3.858_17.peg, 945711.3.860_17.peg, g.3796.peg.133, g.3796.peg.448, g.3796.peg.605, g.3796.peg.314, g.3796.peg.1530, 945711.3.900.peg, g.3796.peg.2086, g.3796.peg.1088, 945711.3.765.peg, 945711.3.788.peg, g.3796.peg.1671, 945711.3.436_12.peg